Cardiolipin Biosynthesis CL(8:0/11:0/14:0/i-24:0) (SMP0226648)

Organism: Homo sapiens
Category: Metabolite Pathway / Metabolic

Description
Cardiolipin (CL) is an important component of the inner mitochondrial membrane where it constitutes about 20% of the total lipid composition. It is essential for the optimal function of numerous enzymes that are involved in mitochondrial energy metabolism (Wikipedia). Cardiolipin biosynthesis occurs mainly in the mitochondria, but there also exists an alternative synthesis route for CDP-diacylglycerol that takes place in the endoplasmic reticulum. This second route may supplement this pathway. All membrane-localized enzymes are coloured dark green in the image. First, dihydroxyacetone phosphate (or glycerone phosphate) from glycolysis is used by the cytosolic enzyme glycerol-3-phosphate dehydrogenase [NAD(+)] to synthesize sn-glycerol 3-phosphate. Second, the mitochondrial outer membrane enzyme glycerol-3-phosphate acyltransferase esterifies an acyl-group to the sn-1 position of sn-glycerol 3-phosphate to form 1-acyl-sn-glycerol 3-phosphate (lysophosphatidic acid or LPA). Third, the enzyme 1-acyl-sn-glycerol-3-phosphate acyltransferase converts LPA into phosphatidic acid (PA or 1,2-diacyl-sn-glycerol 3-phosphate) by esterifying an acyl-group to the sn-2 position of the glycerol backbone. PA is then transferred to the inner mitochondrial membrane to continue cardiolipin synthesis. Fourth, magnesium-dependent phosphatidate cytidylyltransferase catalyzes the conversion of PA into CDP-diacylglycerol. Fifth, CDP-diacylglycerol--glycerol-3-phosphate 3-phosphatidyltransferase synthesizes phosphatidylglycerophosphate (PGP). Sixth, phosphatidylglycerophosphatase and protein-tyrosine phosphatase dephosphorylates PGP to form phosphatidylglycerol (PG). Last, cardiolipin synthase catalyzes the synthesis of cardiolipin by transferring a phosphatidyl group from a second CDP-diacylglycerol to PG. It requires a divalent metal cation cofactor.

Proteins
Glycerol-3-phosphate dehydrogenase [NAD(+)], cytoplasmic (GPD1, P21695); 1-Acyl-sn-glycerol-3-phosphate acyltransferase epsilon (AGPAT5, Q9NUQ2); Phosphatidate cytidylyltransferase 2 (CDS2, O95674); CDP-diacylglycerol--glycerol-3-phosphate 3-phosphatidyltransferase, mitochondrial (PGS1, Q32NB8); Phosphatidylglycerophosphatase and protein-tyrosine phosphatase 1 (PTPMT1, Q8WUK0); Cardiolipin synthase (CRLS1, Q9UJA2); Glycerol-3-phosphate acyltransferase

Genes in the diagram
GPAM

Metabolites
Coenzyme A; Cytidine monophosphate; Cytidine triphosphate; Dihydroxyacetone phosphate; Glycerol 3-phosphate; Hydrogen Ion; LysoPA(8:0/0:0); NAD; NADH; Octanoyl-CoA; PG(16:0/16:0); Phosphate; Pyrophosphate; Undecanoyl-CoA; Water

Reactions among these elements
1. Dihydroxyacetone phosphate + NADH => Glycerol 3-phosphate + NAD; enzyme: Glycerol-3-phosphate dehydrogenase [NAD(+)], cytoplasmic (GPD1)
2. Octanoyl-CoA + Glycerol 3-phosphate => Coenzyme A + LysoPA(8:0/0:0); enzyme: Glycerol-3-phosphate acyltransferase (GPAM)

References
PMID 16678169, PMID 21173190, PMID 22409430, PMID 18238778, PMID 16460752, PMID 24549054, PMID 7772607, PMID 14702039, PMID 17974005